One subsystem of AGORA2 Streptococcus mutans TCI 51, a genome-scale metabolic model of Streptococcus mutans TCI 51, version 2.01: 4 reactions and 9 genes.

1. CDP-3,6-dideoxy-D-glucose 2-epimerase
   CDP-3,6-dideoxy-D-glucose ⇌ CDP-3,6-dideoxy-D-mannose  (cytosol)
   Genes: wecB or K55_RS0106470 or WP_019322364.1

2. Glucose-1-Phosphate Thymidylyltransferase, EC 2.7.7.24
   dTTP + D-Glucose 1-phosphate + proton → dTDP-glucose(2-) + Diphosphate  (cytosol)
   Genes: K55_RS0106565 or rfbA

3. DTDPglucose 4, 6-Dehydratase, EC 4.2.1.46
   dTDP-glucose(2-) → dTDP-4-dehydro-6-deoxy-alpha-D-glucose(2-) + Water  (cytosol)
   Genes: WP_002279604.1 or K55_RS0106550

4. ATP:D-ribose-5-phosphate 1-phosphotransferase
   ATP + alpha-D-Ribose 5-phosphate ⇌ ADP + proton + D-Ribose 1,5-bisphosphate  (cytosol)
   Genes: K55_RS0104910 or WP_002262254.1

Subsystem: Nucleotide sugar metabolism